# RNA polymerase - Methanobacterium sp. BRmetb2
KEGG pathway mett03020
Organism: Methanobacterium sp. BRmetb2 (Prokaryotes > Archaea > Methanobacteriota > Methanobacterium)
Genes are placed on KEGG's reference pathway by orthology. The organism may not use every step.
Class: Genetic Information Processing > Transcription

Genes
- rpoB (CIT01_02995): DNA-directed RNA polymerase subunit [K03044; EC 2.7.7.6]
- CIT01_02990: DNA-directed RNA polymerase subunit B'' [K03045; EC 2.7.7.6]
- rpoA1 (CIT01_03000): DNA-directed RNA polymerase subunit A' [K03041; EC 2.7.7.6]
- rpoA2 (CIT01_03005): DNA-directed RNA polymerase subunit A'' [K03042; EC 2.7.7.6]
- CIT01_08855: DNA-directed RNA polymerase subunit
- [EC:2.7.7.6]
- CIT01_04775: DNA-directed RNA polymerase subunit L [K03056; EC 2.7.7.6]
- rpoE (CIT01_10260): DNA-directed RNA polymerase [K03049; EC 2.7.7.6]
- CIT01_04840: DNA-directed RNA polymerase subunit F [K03051; EC 2.7.7.6]
- CIT01_02985: DNA-directed RNA polymerase subunit H [K03053; EC 2.7.7.6]
- CIT01_08880: DNA-directed RNA polymerase subunit K [K03055; EC 2.7.7.6]
- CIT01_08875: DNA-directed RNA polymerase subunit N [K03058; EC 2.7.7.6]
- CIT01_01175: DNA-directed RNA polymerase subunit P [K03059; EC 2.7.7.6]
